One subsystem of KBase model GCF_000313175.2, a genome-scale metabolic model of Leptospira santarosai serovar Shermani str. LT 821: 12 reactions and 8 genes.
The model file names no subsystems; reactions are grouped by the subsystem or pathway that their identifiers have in BiGG, VMH, KEGG or MetaCyc, so a group may be only a fragment of its pathway.

1. dimethyallyl diphosphate:NADP+ oxidoreductase, EC 1.17.1.2
   NADPH + H+ + 1-Hydroxy-2-methyl-2-butenyl 4-diphosphate -> H2O + NADP + DMAPP  (cytosol)
   Genes: ispH

2. Dimethylallyl-diphosphate:isopentenyl-diphosphate, EC 2.5.1.1
   Isopentenyldiphosphate + DMAPP -> PPi + H+ + Geranyldiphosphate  (cytosol)
   Genes: LSS_RS03590 and LSS_RS14800

3. Geranyl-diphosphate:isopentenyl-diphosphate geranyltrans-transferase, EC 2.5.1.10
   Isopentenyldiphosphate + Geranyldiphosphate -> PPi + H+ + Farnesyldiphosphate  (cytosol)
   Genes: LSS_RS03590 and LSS_RS14800

4. trans,trans-Farnesyl-diphosphate:isopentenyl-diphosphate farnesyltranstransferase, EC 2.5.1.29
   Isopentenyldiphosphate + Farnesyldiphosphate -> PPi + H+ + Geranylgeranyl diphosphate  (cytosol)
   Genes: LSS_RS14800

5. Undecaprenyl diphosphate synthase, EC 2.5.1.31
   8 Isopentenyldiphosphate + Farnesyldiphosphate <-> 8 PPi + 8 H+ + Bactoprenyl diphosphate  (cytosol)
   Genes: LSS_RS04620

6. 1-Deoxy-D-xylulose-5-phosphate isomeroreductase, EC 1.1.1.267
   NADP + 2-C-methyl-D-erythritol4-phosphate <-> NADPH + H+ + 1-deoxy-D-xylulose5-phosphate  (cytosol)
   Genes: dxr

7. 1-hydroxy-2-methyl-2-(E)-butenyl 4-diphosphate reductase (dmpp), EC 1.17.1.2
   NADH + H+ + 1-Hydroxy-2-methyl-2-butenyl 4-diphosphate -> H2O + NAD + DMAPP  (cytosol)
   Genes: ispH

8. isopentenyl-diphosphate:NAD+ oxidoreductase, EC 1.17.1.2
   NADH + H+ + 1-Hydroxy-2-methyl-2-butenyl 4-diphosphate -> H2O + NAD + Isopentenyldiphosphate  (cytosol)
   Genes: ispH

9. CTP: 2-C-Methyl-D-erythritol 4-phosphate cytidylyltransferase, EC 2.7.7.60
   CTP + 2-C-methyl-D-erythritol4-phosphate <-> PPi + 4--cytidine5-diphospho-2-C-methyl-D-erythritol  (cytosol)
   Genes: LSS_RS15960

10. ATP:4-(Cytidine 5'-diphospho)-2-C-methyl-D-erythritol 2-phosphotransferase, EC 2.7.1.148
   ATP + 4--cytidine5-diphospho-2-C-methyl-D-erythritol <-> ADP + H+ + 2-phospho-4--cytidine5-diphospho-2-C-methyl-D-erythritol  (cytosol)
   Genes: LSS_RS01960

11. 2-Phospho-4-(cytidine 5'-diphospho)-2-C-methyl-D-erythritol CMP-lyase (cyclizing), EC 4.6.1.12
   2-phospho-4--cytidine5-diphospho-2-C-methyl-D-erythritol <-> CMP + 2-C-methyl-D-erythritol2-4-cyclodiphosphate  (cytosol)
   Genes: ispF

12. isopentenyl-diphosphate:NAD(P)+ oxidoreductase, EC 1.17.1.2
   NADPH + H+ + 1-Hydroxy-2-methyl-2-butenyl 4-diphosphate -> H2O + NADP + Isopentenyldiphosphate  (cytosol)
   Genes: ispH

Genes: ispH, LSS_RS14800, dxr, ispF, LSS_RS01960, LSS_RS15960, LSS_RS03590, LSS_RS04620

Subsystem: Terpenoid backbone biosynthesis